Pathway: Histidine metabolism - Saccharolobus sp. E5-1-F
KEGG pathway sule00340
Organism: Saccharolobus sp. E5-1-F (Prokaryotes > Archaea > Thermoproteota > Saccharolobus)
The steps and any description are KEGG's general ones. This genome's genes are matched to them by orthology.
Class: Metabolism > Amino acid metabolism

[Histidine biosynthesis, PRPP => histidine (module M00026, partly present)]
1. 5-Phospho-alpha-D-ribose 1-diphosphate <=> 1-(5-Phospho-D-ribosyl)-ATP. 1-(5-Phospho-D-ribosyl)-ATP + Diphosphate <=> ATP + 5-Phospho-alpha-D-ribose 1-diphosphate (R01071, EC 2.4.2.17). Catalysed by ATP phosphoribosyltransferase: GFS03_08760.
2. 1-(5-Phospho-D-ribosyl)-ATP => Phosphoribosyl-AMP. 1-(5-Phospho-D-ribosyl)-ATP + H2O <=> Phosphoribosyl-AMP + Diphosphate (R04035, EC 3.6.1.31). Catalysed by phosphoribosyl-ATP pyrophosphohydrolase: hisE (GFS03_08735).
3. Phosphoribosyl-AMP => 5-(5-Phospho-D-ribosylaminoformimino)-1-(5-phosphoribosyl)-imidazole-4-carboxamide. Phosphoribosyl-AMP + H2O <=> 5-(5-Phospho-D-ribosylaminoformimino)-1-(5-phosphoribosyl)-imidazole-4-carboxamide (R04037, EC 3.5.4.19). Catalysed by phosphoribosyl-AMP cyclohydrolase: hisI (GFS03_08725).
4. 5-(5-Phospho-D-ribosylaminoformimino)-1-(5-phosphoribosyl)-imidazole-4-carboxamide <=> N-(5'-Phospho-D-1'-ribulosylformimino)-5-amino-1-(5''-phospho-D-ribosyl)-4-imidazolecarboxamide (R04640, EC 5.3.1.16). Catalysed by phosphoribosylformimino-5-aminoimidazole carboxamide ribotide isomerase: GFS03_08755.
5. N-(5'-Phospho-D-1'-ribulosylformimino)-5-amino-1-(5''-phospho-D-ribosyl)-4-imidazolecarboxamide => D-erythro-1-(Imidazol-4-yl)glycerol 3-phosphate. N-(5'-Phospho-D-1'-ribulosylformimino)-5-amino-1-(5''-phospho-D-ribosyl)-4-imidazolecarboxamide + L-Glutamine <=> D-erythro-1-(Imidazol-4-yl)glycerol 3-phosphate + 1-(5'-Phosphoribosyl)-5-amino-4-imidazolecarboxamide + L-Glutamate (R04558, EC 4.3.2.10). Catalysed by imidazole glycerol-phosphate synthase subunit HisF: hisF (GFS03_08745); imidazole glycerol-phosphate synthase subunit HisH: hisH (GFS03_08730).
6. D-erythro-1-(Imidazol-4-yl)glycerol 3-phosphate => 3-(Imidazol-4-yl)-2-oxopropyl phosphate. Reaction R03457. No gene is listed for this step.
7. 3-(Imidazol-4-yl)-2-oxopropyl phosphate <=> L-Histidinol phosphate. L-Histidinol phosphate + 2-Oxoglutarate <=> 3-(Imidazol-4-yl)-2-oxopropyl phosphate + L-Glutamate (R03243, EC 2.6.1.9). Catalysed by histidinol-phosphate aminotransferase: GFS03_09315, hisC (GFS03_08765).
8. L-Histidinol phosphate => L-Histidinol. Reaction R03013. No gene is listed for this step.
9. L-Histidinol => L-Histidinal. L-Histidinol + NAD+ <=> L-Histidinal + NADH + H+ (R03012, EC 1.1.1.23). Catalysed by histidinol dehydrogenase: hisD (GFS03_08740).
10. L-Histidinal => L-Histidine. L-Histidinal + H2O + NAD+ <=> L-Histidine + NADH + H+ (R01163, EC 1.1.1.23). Catalysed by histidinol dehydrogenase: hisD.
